# Lipopolysaccharide biosynthesis - Xanthomonas oryzae pv. oryzae PXO86
KEGG pathway xoy00540
Organism: Xanthomonas oryzae pv. oryzae PXO86 (Prokaryotes > Bacteria > other Gammaproteobacteria > Xanthomonas)
Genes are placed on KEGG's reference pathway by orthology. The organism may not use every step.
Class: Metabolism > Glycan biosynthesis and metabolism

## KDO2-lipid A biosynthesis, Raetz pathway, LpxL-LpxM type (module M00060, partly present)
(1) UDP-N-acetyl-alpha-D-glucosamine => UDP-3-O-(3-hydroxytetradecanoyl)-N-acetylglucosamine. (3R)-3-Hydroxytetradecanoyl-[acyl-carrier protein] + UDP-N-acetyl-alpha-D-glucosamine <=> Acyl-carrier protein + UDP-3-O-(3-hydroxytetradecanoyl)-N-acetylglucosamine (R04567, EC 2.3.1.129). Catalysed by UDP-N-acetylglucosamine acyltransferase: AZ54_14665.
(2) UDP-3-O-(3-hydroxytetradecanoyl)-N-acetylglucosamine => UDP-3-O-(3-hydroxytetradecanoyl)-D-glucosamine. UDP-3-O-(3-hydroxytetradecanoyl)-N-acetylglucosamine + H2O <=> UDP-3-O-(3-hydroxytetradecanoyl)-D-glucosamine + Acetate (R04587, EC 3.5.1.108). Catalysed by UDP-3-O-[3-hydroxymyristoyl] N-acetylglucosamine deacetylase: lpxC (AZ54_04810).
(3) UDP-3-O-(3-hydroxytetradecanoyl)-D-glucosamine => UDP-2,3-bis(3-hydroxytetradecanoyl)glucosamine. UDP-3-O-(3-hydroxytetradecanoyl)-D-glucosamine + (3R)-3-Hydroxytetradecanoyl-[acyl-carrier protein] <=> UDP-2,3-bis(3-hydroxytetradecanoyl)glucosamine + Acyl-carrier protein (R04550, EC 2.3.1.191). Catalysed by UDP-3-O-[3-hydroxymyristoyl] glucosamine N-acyltransferase: lpxD (AZ54_14655).
(4) UDP-2,3-bis(3-hydroxytetradecanoyl)glucosamine => Lipid X. UDP-2,3-bis(3-hydroxytetradecanoyl)glucosamine + H2O <=> UMP + Lipid X (R04549, EC 3.6.1.54). Catalysed by UDP-2,3-diacylglucosamine hydrolase: AZ54_19570.
(5) UDP-2,3-bis(3-hydroxytetradecanoyl)glucosamine + Lipid X => Lipid A disaccharide. UDP-2,3-bis(3-hydroxytetradecanoyl)glucosamine + Lipid X <=> UDP + Lipid A disaccharide (R04606, EC 2.4.1.182). Catalysed by lipid-A-disaccharide synthase: AZ54_14670.
(6) Lipid A disaccharide => 2,3,2'3'-Tetrakis(3-hydroxytetradecanoyl)-D-glucosaminyl-1,6-beta-D-glucosamine 1,4'-bisphosphate. ATP + Lipid A disaccharide <=> ADP + 2,3,2'3'-Tetrakis(3-hydroxytetradecanoyl)-D-glucosaminyl-1,6-beta-D-glucosamine 1,4'-bisphosphate (R04657, EC 2.7.1.130). Catalysed by tetraacyldisaccharide 4'-kinase: AZ54_12530.
(7) 2,3,2'3'-Tetrakis(3-hydroxytetradecanoyl)-D-glucosaminyl-1,6-beta-D-glucosamine 1,4'-bisphosphate => 3-Deoxy-D-manno-octulosonyl-lipid IV(A). 2,3,2'3'-Tetrakis(3-hydroxytetradecanoyl)-D-glucosaminyl-1,6-beta-D-glucosamine 1,4'-bisphosphate + CMP-3-deoxy-D-manno-octulosonate <=> 3-Deoxy-D-manno-octulosonyl-lipid IV(A) + CMP (R04658, EC 2.4.99.12). Catalysed by 3-deoxy-D-manno-octulosonic-acid transferase: AZ54_20185.
(8) 3-Deoxy-D-manno-octulosonyl-lipid IV(A) => KDO2-lipid IVA. 3-Deoxy-D-manno-octulosonyl-lipid IV(A) + CMP-3-deoxy-D-manno-octulosonate <=> KDO2-lipid IVA + CMP (R05074, EC 2.4.99.13). Catalysed by 3-deoxy-D-manno-octulosonic-acid transferase: AZ54_20185.
(9) KDO2-lipid IVA => Lauroyl-KDO2-lipid IV(A). Dodecanoyl-[acyl-carrier protein] + KDO2-lipid IVA <=> Lauroyl-KDO2-lipid IV(A) + Acyl-carrier protein (R05146, EC 2.3.1.241). Catalysed by Kdo2-lipid IVA lauroyltransferase/acyltransferase: AZ54_20190, AZ54_22005.
(10) Lauroyl-KDO2-lipid IV(A) => KDO2-lipid A. Reaction R05075. No gene is listed for this step.

## Further reactions
* 1-Dephospho-KDO2-lipid A => 1-PEtN-KDO2-lipid A. Phosphatidylethanolamine + 1-Dephospho-KDO2-lipid A <=> Diacylglycerol + 1-PEtN-KDO2-lipid A (R12202, EC 2.7.8.43). Catalysed by lipid A ethanolaminephosphotransferase: AZ54_06035.
* 3-Deoxy-D-manno-octulosonyl-lipid IV(A) => 4-O-Phospho-alpha-Kdo-(2->6)-lipid IVA. 3-Deoxy-D-manno-octulosonyl-lipid IV(A) + ATP <=> 4-O-Phospho-alpha-Kdo-(2->6)-lipid IVA + ADP (R09767, EC 2.7.1.166). Catalysed by 3-deoxy-D-manno-octulosonic acid kinase: AZ54_19250.
* KDO2-lipid A => KDO2-lipid A 1-(2-aminoethyl diphosphate). Phosphatidylethanolamine + KDO2-lipid A <=> Diacylglycerol + KDO2-lipid A 1-(2-aminoethyl diphosphate) (R11555, EC 2.7.8.43). Catalysed by lipid A ethanolaminephosphotransferase: AZ54_06035.
* KDO2-lipid A 1-(2-aminoethyl diphosphate) => KDO2-lipid A 1,4'-bis(2-aminoethyl diphosphate). Phosphatidylethanolamine + KDO2-lipid A 1-(2-aminoethyl diphosphate) <=> Diacylglycerol + KDO2-lipid A 1,4'-bis(2-aminoethyl diphosphate) (R11557, EC 2.7.8.43). Catalysed by lipid A ethanolaminephosphotransferase: AZ54_06035.
* KDO2-lipid A => (S)-2-Hydroxymyristate-modified lipid A. KDO2-lipid A + 2-Oxoglutarate + Oxygen <=> (S)-2-Hydroxymyristate-modified lipid A + Succinate + CO2 (R12210, EC 1.14.11.-). Catalysed by beta-hydroxylase: AZ54_01120.
* D-Arabinose 5-phosphate => 3-Deoxy-D-manno-octulosonate 8-phosphate. 3-Deoxy-D-manno-octulosonate 8-phosphate + Orthophosphate <=> Phosphoenolpyruvate + D-Arabinose 5-phosphate + H2O (R03254, EC 2.5.1.55). Catalysed by 2-dehydro-3-deoxyphosphooctonate aldolase (KDO 8-P synthase): AZ54_09170.
* 3-Deoxy-D-manno-octulosonate 8-phosphate => 3-Deoxy-D-manno-octulosonate. 3-Deoxy-D-manno-octulosonate 8-phosphate + H2O <=> 3-Deoxy-D-manno-octulosonate + Orthophosphate (R03350, EC 3.1.3.45). Catalysed by 3-deoxy-D-manno-octulosonate 8-phosphate phosphatase (KDO 8-P phosphatase): AZ54_18035.
* 3-Deoxy-D-manno-octulosonate => CMP-3-deoxy-D-manno-octulosonate. CTP + 3-Deoxy-D-manno-octulosonate <=> Diphosphate + CMP-3-deoxy-D-manno-octulosonate (R03351, EC 2.7.7.38). Catalysed by 3-deoxy-manno-octulosonate cytidylyltransferase (CMP-KDO synthetase): AZ54_12525.
* Octadecanoyl-[acyl-carrier protein] + H. pylori KDO2-lipid IVA <=> Stearoyl-KDO2-lipid IVA + Acyl-carrier protein (R12193, EC 2.3.1.-). Catalysed by Kdo2-lipid IVA lauroyltransferase/acyltransferase: AZ54_20190, AZ54_22005.
* D-Arabinose 5-phosphate <=> D-Ribulose 5-phosphate (R01530, EC 5.3.1.13). Catalysed by arabinose-5-phosphate isomerase: AZ54_18030.
* 3-Deoxy-D-manno-octulosonyl-lipid IV(A) + CMP-3-deoxy-D-manno-octulosonate <=> Di[3-deoxy-D-manno-octulosonyl]-lipid IV(A) + CMP (R06285, EC 2.4.99.13). Catalysed by 3-deoxy-D-manno-octulosonic-acid transferase: AZ54_20185.

## Other genes on the map
* AZ54_22045: polymerase [K02847; EC 2.4.99.26]
